# Cardiolipin Biosynthesis CL(20:2(11Z,14Z)/18:1(9Z)/16:1(9Z)/16:0) (SMP0240524)

Organism: Homo sapiens
Category: Metabolite Pathway / Metabolic

## Reactions among these elements
1. Dihydroxyacetone phosphate + NADH => Glycerol 3-phosphate + NAD; catalysed by Glycerol-3-phosphate dehydrogenase [NAD(+)], cytoplasmic (GPD1)
2. Eicosadienoyl-CoA + Glycerol 3-phosphate => Coenzyme A + LysoPA(20:2(11Z,14Z)/0:0); catalysed by Glycerol-3-phosphate acyltransferase (GPAM)

## Proteins
Glycerol-3-phosphate dehydrogenase [NAD(+)], cytoplasmic (GPD1, P21695); 1-Acyl-sn-glycerol-3-phosphate acyltransferase epsilon (AGPAT5, Q9NUQ2); Phosphatidate cytidylyltransferase 2 (CDS2, O95674); CDP-diacylglycerol--glycerol-3-phosphate 3-phosphatidyltransferase, mitochondrial (PGS1, Q32NB8); Phosphatidylglycerophosphatase and protein-tyrosine phosphatase 1 (PTPMT1, Q8WUK0); Cardiolipin synthase (CRLS1, Q9UJA2); Glycerol-3-phosphate acyltransferase

## Genes in the diagram
GPAM

## Metabolites
CDP-DG(16:1(9Z)/16:0); Coenzyme A; Cytidine monophosphate; Cytidine triphosphate; Dihydroxyacetone phosphate; Eicosadienoyl-CoA; Glycerol 3-phosphate; Hydrogen Ion; LysoPA(20:2(11Z,14Z)/0:0); NAD; NADH; Oleoyl-CoA; PA(20:2(11Z,14Z)/18:1(9Z)); PG(16:0/16:0); Phosphate; Pyrophosphate; Water

## Summary
Cardiolipin (CL) is an important component of the inner mitochondrial membrane where it constitutes about 20% of the total lipid composition. It is essential for the optimal function of numerous enzymes that are involved in mitochondrial energy metabolism (Wikipedia). Cardiolipin biosynthesis occurs mainly in the mitochondria, but there also exists an alternative synthesis route for CDP-diacylglycerol that takes place in the endoplasmic reticulum. This second route may supplement this pathway. All membrane-localized enzymes are coloured dark green in the image. First, dihydroxyacetone phosphate (or glycerone phosphate) from glycolysis is used by the cytosolic enzyme glycerol-3-phosphate dehydrogenase [NAD(+)] to synthesize sn-glycerol 3-phosphate. Second, the mitochondrial outer membrane enzyme glycerol-3-phosphate acyltransferase esterifies an acyl-group to the sn-1 position of sn-glycerol 3-phosphate to form 1-acyl-sn-glycerol 3-phosphate (lysophosphatidic acid or LPA). Third, the enzyme 1-acyl-sn-glycerol-3-phosphate acyltransferase converts LPA into phosphatidic acid (PA or 1,2-diacyl-sn-glycerol 3-phosphate) by esterifying an acyl-group to the sn-2 position of the glycerol backbone. PA is then transferred to the inner mitochondrial membrane to continue cardiolipin synthesis. Fourth, magnesium-dependent phosphatidate cytidylyltransferase catalyzes the conversion of PA into CDP-diacylglycerol. Fifth, CDP-diacylglycerol--glycerol-3-phosphate 3-phosphatidyltransferase synthesizes phosphatidylglycerophosphate (PGP). Sixth, phosphatidylglycerophosphatase and protein-tyrosine phosphatase dephosphorylates PGP to form phosphatidylglycerol (PG). Last, cardiolipin synthase catalyzes the synthesis of cardiolipin by transferring a phosphatidyl group from a second CDP-diacylglycerol to PG. It requires a divalent metal cation cofactor.

## References
PMID 16678169, PMID 21173190, PMID 22409430, PMID 18238778, PMID 24549054, PMID 7772607, PMID 14702039, PMID 17974005